De Novo Triacylglycerol Biosynthesis TG(18:0/18:2(9Z,12Z)/18:2(9Z,12Z)) (SMP0065866, PW066876)

Organism: Mus musculus
Category: Metabolic

Reactions and transport
1. NADH + Dihydroxyacetone phosphate + Hydrogen Ion => NAD + Glycerol 3-phosphate; enzyme: Glycerol-3-phosphate dehydrogenase [NAD(+)], cytoplasmic (Gpd1)
2. Stearoyl-CoA + Glycerol 3-phosphate => Coenzyme A + LPA(18:0/0:0); enzyme: Glycerol-3-phosphate acyltransferase 1, mitochondrial (Gpam)
3. Transport: LPA(18:0/0:0) [Mitochondrial Outer Membrane] => LPA(18:0/0:0) [Endoplasmic Reticulum Membrane]
4. Linoleoyl-CoA + LPA(18:0/0:0) => Coenzyme A + PA(18:0/18:2(9Z,12Z)); enzyme: 1-acyl-sn-glycerol-3-phosphate acyltransferase beta (Agpat2)
5. Water + PA(18:0/18:2(9Z,12Z)) => DG(18:0/18:2(9Z,12Z)/0:0) + Phosphate; enzyme: Phosphatidate phosphatase LPIN1 (Lpin1)
6. DG(18:0/18:2(9Z,12Z)/0:0) + Linoleoyl-CoA => Coenzyme A + TG(18:0/18:2(9Z,12Z)/18:2(9Z,12Z))[iso3]; enzyme: Diacylglycerol O-acyltransferase 1 (Dgat1)

Linked pathways
Glycolysis via Dihydroxyacetone phosphate

Proteins
Diacylglycerol O-acyltransferase 1 (Dgat1, Q9Z2A7); Glycerol-3-phosphate acyltransferase 1, mitochondrial (Gpam, Q61586); Phosphatidate phosphatase LPIN1 (Lpin1, Q91ZP3); 1-acyl-sn-glycerol-3-phosphate acyltransferase beta (Agpat2, Q8K3K7); Glycerol-3-phosphate dehydrogenase [NAD(+)], cytoplasmic (Gpd1, P13707)

Metabolites
Coenzyme A; DG(18:0/18:2(9Z,12Z)/0:0); Dihydroxyacetone phosphate; Glycerol 3-phosphate; Hydrogen Ion; LPA(18:0/0:0); Linoleoyl-CoA; NAD; NADH; PA(18:0/18:2(9Z,12Z)); Phosphate; Stearoyl-CoA; TG(18:0/18:2(9Z,12Z)/18:2(9Z,12Z))[iso3]; Water

Description
A triglyceride (TG, triacylglycerol, TAG, or triacylglyceride) is an ester derived from glycerol and three fatty acids. Triglycerides are the main constituents of body fat in humans and other animals, as well as vegetable fat. They are also present in the blood to enable the bidirectional transference of adipose fat and blood glucose from the liver, and are a major component of human skin oils (Wikipedia). De novo biosynthesis of triglycerides is also known as the phosphatidic acid pathway, and it is mainly associated with the liver and adipose tissue. All membrane-localized enzymes are coloured dark green in the image. First, dihydroxyacetone phosphate (or glycerone phosphate) from glycolysis is used by the cytosolic enzyme glycerol-3-phosphate dehydrogenase [NAD(+)] to synthesize sn-glycerol 3-phosphate. Second, the mitochondrial outer membrane enzyme glycerol-3-phosphate acyltransferase esterifies an acyl-group to the sn-1 position of sn-glycerol 3-phosphate to form 1-acyl-sn-glycerol 3-phosphate (lysophosphatidic acid or LPA). The next three steps are localized to the endoplasmic reticulum membrane. The enzyme 1-acyl-sn-glycerol-3-phosphate acyltransferase converts LPA into phosphatidic acid (1,2-diacyl-sn-glycerol 3-phosphate) by esterifying an acyl-group to the sn-2 position of the glycerol backbone. Next, magnesium-dependent phosphatidate phosphatase catalyzes the conversion of phosphatidic acid into diacylglycerol. Last, the enzyme diacylglycerol O-acyltransferase synthesizes triacylglycerol from diacylglycerol and a fatty acyl-CoA.